Pathway: Non-homologous end-joining - Actinoplanes sp. L3-i22
KEGG pathway actl03450
Organism: Actinoplanes sp. L3-i22 (Prokaryotes > Bacteria > Actinomycetota > Actinoplanes)
The steps and any description are KEGG's general ones. This genome's genes are matched to them by orthology.
Only part of this genome's gene assignments is listed here.
Class: Genetic Information Processing > Replication and repair

[Genes]
  L3i22_003130: ATP-dependent DNA ligase [K01971; EC 6.5.1.1]
  L3i22_003140: hypothetical protein [K01971; EC 6.5.1.1]
  lig (L3i22_010070): ATP-dependent DNA ligase [K01971; EC 6.5.1.1]
  L3i22_060250: ATP-dependent DNA ligase [K01971; EC 6.5.1.1]
  L3i22_091820: ATP-dependent DNA ligase [K01971; EC 6.5.1.1]
  ku (L3i22_003120): DNA end-binding protein Ku [K10979]
